# Cardiolipin Biosynthesis CL(i-13:0/20:0/20:0/i-24:0) (SMP0246188)

Organism: Homo sapiens
Category: Metabolite Pathway / Metabolic

## Reactions among these elements
1. Dihydroxyacetone phosphate + NADH => Glycerol 3-phosphate + NAD; catalysed by Glycerol-3-phosphate dehydrogenase [NAD(+)], cytoplasmic (GPD1)
2. Isotridecanoyl-CoA + Glycerol 3-phosphate => Coenzyme A + LysoPA(i-13:0/0:0); catalysed by Glycerol-3-phosphate acyltransferase (GPAM)

## Proteins
Glycerol-3-phosphate dehydrogenase [NAD(+)], cytoplasmic (GPD1, P21695); 1-Acyl-sn-glycerol-3-phosphate acyltransferase epsilon (AGPAT5, Q9NUQ2); Phosphatidate cytidylyltransferase 2 (CDS2, O95674); CDP-diacylglycerol--glycerol-3-phosphate 3-phosphatidyltransferase, mitochondrial (PGS1, Q32NB8); Phosphatidylglycerophosphatase and protein-tyrosine phosphatase 1 (PTPMT1, Q8WUK0); Cardiolipin synthase (CRLS1, Q9UJA2)

## Metabolites
Cytidine monophosphate; Cytidine triphosphate; Dihydroxyacetone phosphate; Eicosanoyl-CoA; Glycerol 3-phosphate; Isotridecanoyl-CoA; LysoPA(i-13:0/0:0); NAD; NADH; PG(16:0/16:0)

## Description
Cardiolipin (CL) is an important component of the inner mitochondrial membrane where it constitutes about 20% of the total lipid composition. It is essential for the optimal function of numerous enzymes that are involved in mitochondrial energy metabolism (Wikipedia). Cardiolipin biosynthesis occurs mainly in the mitochondria, but there also exists an alternative synthesis route for CDP-diacylglycerol that takes place in the endoplasmic reticulum. This second route may supplement this pathway. All membrane-localized enzymes are coloured dark green in the image. First, dihydroxyacetone phosphate (or glycerone phosphate) from glycolysis is used by the cytosolic enzyme glycerol-3-phosphate dehydrogenase [NAD(+)] to synthesize sn-glycerol 3-phosphate. Second, the mitochondrial outer membrane enzyme glycerol-3-phosphate acyltransferase esterifies an acyl-group to the sn-1 position of sn-glycerol 3-phosphate to form 1-acyl-sn-glycerol 3-phosphate (lysophosphatidic acid or LPA). Third, the enzyme 1-acyl-sn-glycerol-3-phosphate acyltransferase converts LPA into phosphatidic acid (PA or 1,2-diacyl-sn-glycerol 3-phosphate) by esterifying an acyl-group to the sn-2 position of the glycerol backbone. PA is then transferred to the inner mitochondrial membrane to continue cardiolipin synthesis. Fourth, magnesium-dependent phosphatidate cytidylyltransferase catalyzes the conversion of PA into CDP-diacylglycerol. Fifth, CDP-diacylglycerol--glycerol-3-phosphate 3-phosphatidyltransferase synthesizes phosphatidylglycerophosphate (PGP). Sixth, phosphatidylglycerophosphatase and protein-tyrosine phosphatase dephosphorylates PGP to form phosphatidylglycerol (PG). Last, cardiolipin synthase catalyzes the synthesis of cardiolipin by transferring a phosphatidyl group from a second CDP-diacylglycerol to PG. It requires a divalent metal cation cofactor.

## References
PMID 16678169, PMID 21173190, PMID 22409430, PMID 16460752, PMID 24549054, PMID 7772607, PMID 14702039, PMID 17974005